# Microbial metabolism in diverse environments - Mesobacillus subterraneus (part 2 of 2)
KEGG pathway msut01120
Organism: Mesobacillus subterraneus (Prokaryotes > Bacteria > Bacilli > Mesobacillus)
Derived from the reference map by orthology, which does not show that the pathway is active here.

Further reactions:
  Oxaloacetate <=> Phosphoenolpyruvate. ATP + Oxaloacetate <=> ADP + Phosphoenolpyruvate + CO2 (R00341, EC 4.1.1.49). Catalysed by phosphoenolpyruvate carboxykinase (ATP): pckA (LC048_03125).
  Nitrite <=> Ammonia. Ammonia + 2 H2O + 6 Ferricytochrome c <=> Nitrite + 6 Ferrocytochrome c + 6 H+ (R05712, EC 1.7.2.2). Catalysed by nitrite reductase (cytochrome c-552): LC048_03255; cytochrome c nitrite reductase small subunit: LC048_03250.
  Thiosulfate <=> Tetrathionate. 2 Thiosulfate + 2 Ferricytochrome c <=> Tetrathionate + 2 Ferrocytochrome c (R00029, EC 1.8.2.2). Catalysed by thiosulfate dehydrogenase: LC048_08230.
  Nitric oxide <=> Nitrous oxide. 2 Nitric oxide + 2 Ferrocytochrome c + 2 H+ <=> Nitrous oxide + 2 Ferricytochrome c + H2O (R00294, EC 1.7.2.5). Catalysed by nitric oxide reductase subunit B: LC048_06800.
  Nitrous oxide <=> Nitrogen. Nitrogen + 2 Ferricytochrome c + H2O <=> Nitrous oxide + 2 Ferrocytochrome c + 2 H+ (R02804, EC 1.7.2.4). Catalysed by nitrous-oxide reductase: nosZ (LC048_23625).
  Acetaldehyde <=> Acetate. Acetaldehyde + NAD+ + H2O <=> Acetate + NADH + H+ (R00710, EC 1.2.1.3). Catalysed by aldehyde dehydrogenase (NAD+): LC048_10885, LC048_12280.
  Glycolate <=> Glyoxylate. Glycolate + Oxygen <=> Glyoxylate + Hydrogen peroxide (R00475, EC 1.1.3.15). Catalysed by glycolate dehydrogenase FAD-linked subunit: glcD (LC048_03310).
  Glycolate <=> Glyoxylate. Glycolate + Acceptor <=> Glyoxylate + Reduced acceptor (R00476, EC 1.1.99.14). Catalysed by glycolate dehydrogenase FAD-linked subunit: glcD.
  (S)-Malate <=> Glyoxylate. (S)-Malate + CoA <=> Acetyl-CoA + H2O + Glyoxylate (R00472, EC 2.3.3.9). Catalysed by malate synthase: aceB (LC048_21310).
  Pyruvate <=> Acetyl-CoA. Pyruvate + CoA + NAD+ <=> Acetyl-CoA + CO2 + NADH + H+ (R00209, EC 1.2.1.104). Catalysed by pyruvate dehydrogenase E1 component subunit alpha: pdhA (LC048_12210), pdhA (LC048_14075); pyruvate dehydrogenase E1 component subunit beta: LC048_14070; dihydrolipoyl dehydrogenase: lpdA (LC048_05725), lpdA (LC048_14060); pyruvate dehydrogenase E2 component (dihydrolipoyllysine-residue acetyltransferase): LC048_12200, LC048_14065.
  Succinate semialdehyde <=> Succinate. Succinate semialdehyde + NAD+ + H2O <=> Succinate + NADH + H+ (R00713, EC 1.2.1.16). Catalysed by succinate-semialdehyde dehydrogenase / glutarate-semialdehyde dehydrogenase: LC048_19835.
  Succinate semialdehyde <=> Succinate. Succinate semialdehyde + NADP+ + H2O <=> Succinate + NADPH + H+ (R00714, EC 1.2.1.16, 1.2.1.79). Catalysed by succinate-semialdehyde dehydrogenase / glutarate-semialdehyde dehydrogenase: LC048_19835.
  (S)-3-Hydroxybutanoyl-CoA <=> Acetoacetyl-CoA. (S)-3-Hydroxybutanoyl-CoA + NADP+ <=> Acetoacetyl-CoA + NADPH + H+ (R01976, EC 1.1.1.157). Catalysed by 3-hydroxybutyryl-CoA dehydrogenase: LC048_12275, LC048_20435, LC048_23880.
  L-Glutamate <=> 2-Oxoglutarate. L-Glutamate + NAD+ + H2O <=> 2-Oxoglutarate + Ammonia + NADH + H+ (R00243, EC 1.4.1.2). Catalysed by glutamate dehydrogenase: LC048_06350.
  2-Oxoglutarate <=> Succinyl-CoA. 2-Oxoglutarate + CoA + NAD+ <=> Succinyl-CoA + CO2 + NADH + H+ (R08549, EC 1.2.1.105). Catalysed by dihydrolipoyl dehydrogenase: lpdA; 2-oxoglutarate dehydrogenase E2 component (dihydrolipoamide succinyltransferase): odhB (LC048_07935).
  L-Glutamyl-tRNA(Glu) <=> (S)-4-Amino-5-oxopentanoate. L-Glutamyl-tRNA(Glu) + NADPH + H+ <=> (S)-4-Amino-5-oxopentanoate + tRNA(Glu) + NADP+ (R04109, EC 1.2.1.70). Catalysed by glutamyl-tRNA reductase: hemA (LC048_04270).
  (S)-4-Amino-5-oxopentanoate <=> 5-Aminolevulinate. 5-Aminolevulinate <=> (S)-4-Amino-5-oxopentanoate (R02272, EC 5.4.3.8). Catalysed by glutamate-1-semialdehyde 2,1-aminomutase: hemL (LC048_04295), LC048_16665.
  5-Aminolevulinate <=> Porphobilinogen. 2 5-Aminolevulinate <=> Porphobilinogen + 2 H2O (R00036, EC 4.2.1.24). Catalysed by porphobilinogen synthase: hemB (LC048_04290).
  Porphobilinogen <=> Hydroxymethylbilane. 4 Porphobilinogen + H2O <=> Hydroxymethylbilane + 4 Ammonia (R00084, EC 2.5.1.61). Catalysed by hydroxymethylbilane synthase: hemC (LC048_04280).
  Hydroxymethylbilane <=> Uroporphyrinogen III. Hydroxymethylbilane <=> Uroporphyrinogen III + H2O (R03165, EC 4.2.1.75). Catalysed by uroporphyrinogen-III synthase: LC048_04285; uroporphyrinogen III methyltransferase / synthase: LC048_16915.
  Uroporphyrinogen III <=> Precorrin 2. 2 S-Adenosyl-L-methionine + Uroporphyrinogen III <=> 2 S-Adenosyl-L-homocysteine + Precorrin 2 (R03194, EC 2.1.1.107). Catalysed by uroporphyrinogen III methyltransferase / synthase: LC048_16915.
  Isocitrate <=> Glyoxylate. Isocitrate <=> Succinate + Glyoxylate (R00479, EC 4.1.3.1). Catalysed by isocitrate/methylisocitrate lyase: aceA.
  Glycerone phosphate <=> Methylglyoxal. Glycerone phosphate <=> Methylglyoxal + Orthophosphate (R01016, EC 4.2.3.3). Catalysed by methylglyoxal synthase: mgsA (LC048_06600).
  D-Ribose 5-phosphate <=> 5-Phospho-alpha-D-ribose 1-diphosphate. ATP + D-Ribose 5-phosphate <=> AMP + 5-Phospho-alpha-D-ribose 1-diphosphate (R01049, EC 2.7.6.1). Catalysed by ribose-phosphate pyrophosphokinase: LC048_22715.
  D-Lysine <=> 6-Amino-2-oxohexanoate. D-Lysine + 2-Oxo acid <=> 6-Amino-2-oxohexanoate + D-Amino acid (R02851, EC 2.6.1.21). Catalysed by D-alanine transaminase: dat (LC048_03365).
  L-Serine <=> O-Acetyl-L-serine. L-Serine + Acetyl-CoA <=> O-Acetyl-L-serine + CoA (R00586, EC 2.3.1.30). Catalysed by serine O-acetyltransferase: cysE (LC048_22410).
  Hydrogen sulfide + O-Acetyl-L-serine <=> Acetate + L-Cysteine. O-Acetyl-L-serine + Hydrogen sulfide <=> L-Cysteine + Acetate (R00897, EC 2.5.1.47). Catalysed by cysteine synthase: cysK (LC048_03375), cysK (LC048_22590).
  2-Phospho-D-glycerate <=> 3-Phospho-D-glycerate (R01518, EC 5.4.2.11). Catalysed by 2,3-bisphosphoglycerate-dependent phosphoglycerate mutase: LC048_05860, LC048_11880, LC048_17060.
  alpha-D-Glucose 6-phosphate <=> beta-D-Fructose 6-phosphate (R02740, EC 5.3.1.9). Catalysed by glucose-6-phosphate isomerase: LC048_01910.
  Homogentisate <=> 4-Maleylacetoacetate. Homogentisate + Oxygen <=> 4-Maleylacetoacetate (R02519, EC 1.13.11.5). Catalysed by homogentisate 1,2-dioxygenase: LC048_12175.
  Formate <=> CO2. Formate + NAD+ <=> H+ + CO2 + NADH (R00519, EC 1.17.1.9). Catalysed by formate dehydrogenase iron-sulfur subunit: LC048_23670; formate dehydrogenase subunit gamma: LC048_23675.
  2,3-Dihydroxytoluene <=> 2-Hydroxy-6-keto-2,4-heptadienoate. 2,3-Dihydroxytoluene + Oxygen <=> 2-Hydroxy-6-keto-2,4-heptadienoate (R04089, EC 1.13.11.2). Catalysed by catechol 2,3-dioxygenase: LC048_02320.
  S-(Hydroxymethyl)glutathione <=> S-Formylglutathione. S-(Hydroxymethyl)glutathione + NAD+ <=> S-Formylglutathione + NADH + H+ (R06983, EC 1.1.1.284). Catalysed by S-(hydroxymethyl)glutathione dehydrogenase / alcohol dehydrogenase: LC048_08215.
  L-Aspartate 4-semialdehyde <=> (2S,4S)-4-Hydroxy-2,3,4,5-tetrahydrodipicolinate. L-Aspartate 4-semialdehyde + Pyruvate <=> (2S,4S)-4-Hydroxy-2,3,4,5-tetrahydrodipicolinate + H2O (R10147, EC 4.3.3.7). Catalysed by 4-hydroxy-tetrahydrodipicolinate synthase: dapA (LC048_12600).
  3-Oxopimeloyl-CoA <=> Glutaryl-CoA. 3-Oxopimeloyl-CoA + CoA <=> Glutaryl-CoA + Acetyl-CoA (R05586, EC 2.3.1.16). Catalysed by acetyl-CoA acyltransferase: LC048_01400.
  Ammonia <=> L-Glutamine. ATP + L-Glutamate + Ammonia <=> ADP + Orthophosphate + L-Glutamine (R00253, EC 6.3.1.2). Catalysed by glutamine synthetase: glnA (LC048_12325).
  Acrylic acid <=> Propenoyl-CoA. Acetyl-CoA + Acrylic acid <=> Acetate + Propenoyl-CoA (R05509, EC 2.8.3.12). Catalysed by glutaconate CoA-transferase, subunit A: LC048_24685; glutaconate CoA-transferase, subunit B: LC048_24690.
  Acrylic acid <=> Acrylamide. Acrylic acid + Ammonia <=> Acrylamide + H2O (R05551, EC 3.5.1.4). Catalysed by amidase: LC048_18180.
  3'-Phosphoadenylyl sulfate <=> Adenylyl sulfate. 3'-Phosphoadenylyl sulfate + H2O <=> Adenylyl sulfate + Orthophosphate (R00508, EC 3.1.3.7). Catalysed by bifunctional oligoribonuclease and PAP phosphatase NrnA: LC048_03755.
  O-Succinyl-L-homoserine + Hydrogen sulfide <=> L-Homocysteine + Succinate (R01288, EC 2.5.1.48). Catalysed by cystathionine gamma-synthase: LC048_10015.
  Hydrogen sulfide <=> Polysulfide. n Hydrogen sulfide + n Quinone <=> Polysulfide + n Hydroquinone (R10152, EC 1.8.5.4). Catalysed by sulfide:quinone oxidoreductase: LC048_04830.
  Thiosulfate <=> Sulfite. Thiosulfate + Cyanide ion <=> Sulfite + Thiocyanate (R01931, EC 2.8.1.1). Catalysed by thiosulfate/3-mercaptopyruvate sulfurtransferase: LC048_06870.
  Thiosulfate <=> Hydrogen sulfide. Thiosulfate + Menaquinol <=> Sulfite + Hydrogen sulfide + Menaquinone (R10149, EC 1.8.5.5). Catalysed by thiosulfate reductase / polysulfide reductase chain A: LC048_12440, srrA (LC048_16385).
  D-Glucose 1-phosphate <=> UDP-glucose. UTP + D-Glucose 1-phosphate <=> Diphosphate + UDP-glucose (R00289, EC 2.7.7.9). Catalysed by UTP--glucose-1-phosphate uridylyltransferase: galU (LC048_24465).
  UDP-glucose <=> UDP-glucuronate. UDP-glucose + H2O + 2 NAD+ <=> UDP-glucuronate + 2 NADH + 2 H+ (R00286, EC 1.1.1.22). Catalysed by UDPglucose 6-dehydrogenase: LC048_18995, LC048_23520.
  Ethanol <=> Acetaldehyde. Ethanol + NAD+ <=> Acetaldehyde + NADH + H+ (R00754, EC 1.1.1.1). Catalysed by S-(hydroxymethyl)glutathione dehydrogenase / alcohol dehydrogenase: LC048_08215; acetaldehyde dehydrogenase / alcohol dehydrogenase: adhE.
  D-Fructose 1-phosphate <=> Glycerone phosphate. D-Fructose 1-phosphate <=> Glycerone phosphate + D-Glyceraldehyde (R02568, EC 4.1.2.13). Catalysed by fructose-bisphosphate aldolase, class II: LC048_23930.
  beta-D-Glucose <=> beta-D-Glucose 6-phosphate. ATP + beta-D-Glucose <=> ADP + beta-D-Glucose 6-phosphate (R01600, EC 2.7.1.2). Catalysed by glucokinase: LC048_05360.
  alpha-D-Glucose <=> alpha-D-Glucose 6-phosphate. ATP + alpha-D-Glucose <=> ADP + alpha-D-Glucose 6-phosphate (R01786, EC 2.7.1.2). Catalysed by glucokinase: LC048_05360.
  D-Glucose 1-phosphate <=> alpha-D-Glucose 6-phosphate (R00959, EC 5.4.2.2). Catalysed by phosphoglucomutase: LC048_16215.
  Butanal <=> Butanoyl-CoA. Butanal + CoA + NAD+ <=> Butanoyl-CoA + NADH + H+ (R01172, EC 1.2.1.10). Catalysed by acetaldehyde dehydrogenase / alcohol dehydrogenase: adhE; acetaldehyde dehydrogenase: LC048_10420.
  Butanoyl-CoA <=> Crotonoyl-CoA. Butanoyl-CoA + FAD <=> FADH2 + Crotonoyl-CoA (R01175, EC 1.3.8.1). Catalysed by butyryl-CoA dehydrogenase: LC048_23890.
  Benzoyl phosphate <=> Benzoate. Benzoyl phosphate + H2O <=> Benzoate + Orthophosphate (R01421, EC 3.6.1.7). Catalysed by acylphosphatase: LC048_18045.
  O-Phospho-L-homoserine <=> L-Threonine. O-Phospho-L-homoserine + H2O <=> L-Threonine + Orthophosphate (R01466, EC 4.2.3.1). Catalysed by threonine synthase: thrC (LC048_01625).
  L-Threonine <=> Glycine. L-Threonine <=> Glycine + Acetaldehyde (R00751, EC 4.1.2.48). Catalysed by threonine aldolase: LC048_08600.
  L-Homoserine <=> L-Aspartate 4-semialdehyde. L-Homoserine + NAD+ <=> L-Aspartate 4-semialdehyde + NADH + H+ (R01773, EC 1.1.1.3). Catalysed by homoserine dehydrogenase: LC048_01620.
  L-Homoserine <=> L-Aspartate 4-semialdehyde. L-Homoserine + NADP+ <=> L-Aspartate 4-semialdehyde + NADPH + H+ (R01775, EC 1.1.1.3). Catalysed by homoserine dehydrogenase: LC048_01620.
  L-Homoserine <=> O-Succinyl-L-homoserine. Succinyl-CoA + L-Homoserine <=> CoA + O-Succinyl-L-homoserine (R01777, EC 2.3.1.46). Catalysed by homoserine O-succinyltransferase/O-acetyltransferase: metA (LC048_06965).
  (S)-Lactate <=> Pyruvate. (S)-Lactate + NAD+ <=> Pyruvate + NADH + H+ (R00703, EC 1.1.1.27). Catalysed by L-lactate dehydrogenase: LC048_05325, LC048_11750, LC048_18310.
  4-Hydroxyphenylacetate <=> 3,4-Dihydroxyphenylacetate. 4-Hydroxyphenylacetate + Oxygen + NADH + H+ <=> 3,4-Dihydroxyphenylacetate + NAD+ + H2O (R02698, EC 1.14.14.9). Catalysed by anthranilate 3-monooxygenase (FAD) / 4-hydroxyphenylacetate 3-monooxygenase: LC048_10460; FAD reductase [NAD(P)H]: LC048_10450.
  N-Succinyl-LL-2,6-diaminoheptanedioate <=> LL-2,6-Diaminoheptanedioate. N-Succinyl-LL-2,6-diaminoheptanedioate + H2O <=> Succinate + LL-2,6-Diaminoheptanedioate (R02734, EC 3.5.1.18). Catalysed by succinyl-diaminopimelate desuccinylase: LC048_18195.
  LL-2,6-Diaminoheptanedioate <=> meso-2,6-Diaminoheptanedioate (R02735, EC 5.1.1.7). Catalysed by diaminopimelate epimerase: dapF (LC048_07780).
  meso-2,6-Diaminoheptanedioate <=> L-Lysine. meso-2,6-Diaminoheptanedioate <=> L-Lysine + CO2 (R00451, EC 4.1.1.20). Catalysed by diaminopimelate decarboxylase: lysA (LC048_06100).
  L-Fuculose 1-phosphate <=> (S)-Lactaldehyde + Glycerone phosphate. L-Fuculose 1-phosphate <=> Glycerone phosphate + (S)-Lactaldehyde (R02262, EC 4.1.2.17). Catalysed by L-fuculose-phosphate aldolase: LC048_21935, LC048_24630.
  D-Allose 6-phosphate <=> D-Allulose 6-phosphate (R09030, EC 5.3.1.6). Catalysed by ribose 5-phosphate isomerase B: rpiB.
  3-Hydroxy-3-(4-methylpent-3-en-1-yl)glutaryl-CoA <=> 7-Methyl-3-oxo-6-octenoyl-CoA. 3-Hydroxy-3-(4-methylpent-3-en-1-yl)glutaryl-CoA <=> 7-Methyl-3-oxo-6-octenoyl-CoA + Acetate (R08090, EC 4.1.3.4). Catalysed by hydroxymethylglutaryl-CoA lyase: LC048_05960.
  7-Methyl-3-oxo-6-octenoyl-CoA <=> 5-Methylhex-4-enoyl-CoA + Acetyl-CoA. 7-Methyl-3-oxo-6-octenoyl-CoA + CoA <=> 5-Methylhex-4-enoyl-CoA + Acetyl-CoA (R08091, EC 2.3.1.16). Catalysed by acetyl-CoA acyltransferase: LC048_01400.
  (2E)-5-Methylhexa-2,4-dienoyl-CoA <=> 3-Hydroxy-5-methylhex-4-enoyl-CoA. (2E)-5-Methylhexa-2,4-dienoyl-CoA + H2O <=> 3-Hydroxy-5-methylhex-4-enoyl-CoA (R08093, EC 4.2.1.17). Catalysed by enoyl-CoA hydratase: LC048_12290.
  5-Methyl-3-oxo-4-hexenoyl-CoA <=> 3-Methylcrotonyl-CoA. 5-Methyl-3-oxo-4-hexenoyl-CoA + CoA <=> 3-Methylcrotonyl-CoA + Acetyl-CoA (R08095, EC 2.3.1.16). Catalysed by acetyl-CoA acyltransferase: LC048_01400.
  O-Phospho-L-serine <=> 3-Phosphonooxypyruvate. O-Phospho-L-serine + 2-Oxoglutarate <=> 3-Phosphonooxypyruvate + L-Glutamate (R04173, EC 2.6.1.52). Catalysed by phosphoserine aminotransferase: serC (LC048_15820).
  2,3,4,5-Tetrahydrodipicolinate <=> (2S,4S)-4-Hydroxy-2,3,4,5-tetrahydrodipicolinate. 2,3,4,5-Tetrahydrodipicolinate + NAD+ + H2O <=> (2S,4S)-4-Hydroxy-2,3,4,5-tetrahydrodipicolinate + NADH + H+ (R04198, EC 1.17.1.8). Catalysed by 4-hydroxy-tetrahydrodipicolinate reductase: dapB (LC048_06595).
  2,3,4,5-Tetrahydrodipicolinate <=> (2S,4S)-4-Hydroxy-2,3,4,5-tetrahydrodipicolinate. 2,3,4,5-Tetrahydrodipicolinate + NADP+ + H2O <=> (2S,4S)-4-Hydroxy-2,3,4,5-tetrahydrodipicolinate + NADPH + H+ (R04199, EC 1.17.1.8). Catalysed by 4-hydroxy-tetrahydrodipicolinate reductase: dapB.
  N-Succinyl-LL-2,6-diaminoheptanedioate <=> N-Succinyl-2-L-amino-6-oxoheptanedioate. N-Succinyl-LL-2,6-diaminoheptanedioate + 2-Oxoglutarate <=> N-Succinyl-2-L-amino-6-oxoheptanedioate + L-Glutamate (R04475, EC 2.6.1.17). Catalysed by acetylornithine/N-succinyldiaminopimelate aminotransferase: LC048_15250.
  3-Sulfocatechol <=> 2-Hydroxymuconate. 3-Sulfocatechol + Oxygen + H2O <=> 2-Hydroxymuconate + Sulfite (R07795, EC 1.13.11.2). Catalysed by catechol 2,3-dioxygenase: LC048_02320.
  Chloroacetaldehyde <=> Chloroacetic acid. Chloroacetaldehyde + NAD+ + H2O <=> Chloroacetic acid + NADH + H+ (R05286, EC 1.2.1.3). Catalysed by aldehyde dehydrogenase (NAD+): LC048_10885, LC048_12280.
  trans-3-Chloro-2-propene-1-ol <=> trans-3-Chloroallyl aldehyde. trans-3-Chloro-2-propene-1-ol + NAD+ <=> trans-3-Chloroallyl aldehyde + NADH + H+ (R05233, EC 1.1.1.1). Catalysed by S-(hydroxymethyl)glutathione dehydrogenase / alcohol dehydrogenase: LC048_08215; acetaldehyde dehydrogenase / alcohol dehydrogenase: adhE.
  trans-3-Chloroallyl aldehyde <=> trans-3-Chloroacrylic acid. trans-3-Chloroallyl aldehyde + H2O <=> trans-3-Chloroacrylic acid + 2 H+ (R05237, EC 1.2.1.3). Catalysed by aldehyde dehydrogenase (NAD+): LC048_10885, LC048_12280.
  cis-3-Chloro-2-propene-1-ol <=> cis-3-Chloroallyl aldehyde. cis-3-Chloro-2-propene-1-ol + NAD+ <=> cis-3-Chloroallyl aldehyde + NADH + H+ (R05234, EC 1.1.1.1). Catalysed by S-(hydroxymethyl)glutathione dehydrogenase / alcohol dehydrogenase: LC048_08215; acetaldehyde dehydrogenase / alcohol dehydrogenase: adhE.
  cis-3-Chloroallyl aldehyde <=> cis-3-Chloroacrylic acid. cis-3-Chloroallyl aldehyde + H2O <=> cis-3-Chloroacrylic acid + 2 H+ (R05238, EC 1.2.1.3). Catalysed by aldehyde dehydrogenase (NAD+): LC048_10885, LC048_12280.
  3-Vinylcatechol <=> 2-Hydroxy-6-oxoocta-2,4,7-trienoate. 3-Vinylcatechol + Oxygen <=> 2-Hydroxy-6-oxoocta-2,4,7-trienoate (R05404, EC 1.13.11.2). Catalysed by catechol 2,3-dioxygenase: LC048_02320.
  Benzoylacetyl-CoA <=> Benzoyl-CoA. Benzoylacetyl-CoA + CoA <=> Benzoyl-CoA + Acetyl-CoA (R05506, EC 2.3.1.16). Catalysed by acetyl-CoA acyltransferase: LC048_01400.
  4-Chlorocatechol <=> 5-Chloro-2-hydroxymuconic semialdehyde. 4-Chlorocatechol + Oxygen <=> 5-Chloro-2-hydroxymuconic semialdehyde (R05406, EC 1.13.11.2). Catalysed by catechol 2,3-dioxygenase: LC048_02320.
  Lactoyl-CoA <=> (S)-Lactate. Lactoyl-CoA + Acetate <=> (S)-Lactate + Acetyl-CoA (R05508, EC 2.8.3.1). Catalysed by propionate CoA-transferase: LC048_02260.
  Ferulate <=> Feruloyl-CoA. Ferulate + CoA + ATP <=> Feruloyl-CoA + Products of ATP breakdown (R05744, EC 6.2.1.34). Catalysed by trans-feruloyl-CoA synthase: LC048_15565.
  1-Hydroxymethylnaphthalene <=> 1-Naphthaldehyde. 1-Hydroxymethylnaphthalene + NAD+ <=> 1-Naphthaldehyde + NADH + H+ (R06917, EC 1.1.1.1). Catalysed by S-(hydroxymethyl)glutathione dehydrogenase / alcohol dehydrogenase: LC048_08215; acetaldehyde dehydrogenase / alcohol dehydrogenase: adhE.
  (2-Naphthyl)methanol <=> 2-Naphthaldehyde. (2-Naphthyl)methanol + NAD+ <=> 2-Naphthaldehyde + NADH + H+ (R06927, EC 1.1.1.1). Catalysed by S-(hydroxymethyl)glutathione dehydrogenase / alcohol dehydrogenase: LC048_08215; acetaldehyde dehydrogenase / alcohol dehydrogenase: adhE.
  2-Phenylacetamide <=> Phenylacetic acid. 2-Phenylacetamide + H2O <=> Phenylacetic acid + Ammonia (R02540, EC 3.5.1.4). Catalysed by amidase: LC048_18180.
  3-Hydroxy-5-oxohexanoate <=> 3-Hydroxy-5-oxohexanoyl-CoA. 3-Hydroxy-5-oxohexanoate + Acetyl-CoA <=> 3-Hydroxy-5-oxohexanoyl-CoA + Acetate (R07832, EC 2.8.3.8). Catalysed by acetate CoA/acetoacetate CoA-transferase alpha subunit: LC048_07180; acetate CoA/acetoacetate CoA-transferase beta subunit: LC048_07185.
  Benzamide <=> Benzoate. Benzamide + H2O <=> Benzoate + Ammonia (R05590, EC 3.5.1.4). Catalysed by amidase: LC048_18180.
  2,4-Diamino-6-nitrotoluene <=> 2,4-Diamino-6-hydroxylaminotoluene (R08034, EC 1.2.7.1). Catalysed by pyruvate ferredoxin oxidoreductase alpha subunit: LC048_14430; pyruvate ferredoxin oxidoreductase gamma subunit: LC048_14435.
  scyllo-Inositol <=> 2,4,6/3,5-Pentahydroxycyclohexanone. scyllo-Inositol + NADP+ <=> 2,4,6/3,5-Pentahydroxycyclohexanone + NADPH + H+ (R09954, EC 1.1.1.-). Catalysed by scyllo-inositol 2-dehydrogenase (NADP+): LC048_02215.
  3,24-Dioxocholest-4-en-26-oyl-CoA <=> 3-Oxochol-4-en-24-oyl-CoA. 3,24-Dioxocholest-4-en-26-oyl-CoA + CoA <=> 3-Oxochol-4-en-24-oyl-CoA + Propanoyl-CoA (R13467, EC 2.3.1.16). Catalysed by acetyl-CoA acyltransferase: LC048_01400.
  3,22-Dioxochol-4-en-24-oyl-CoA <=> 3-Oxopregnene-20-carboxyl-CoA. 3,22-Dioxochol-4-en-24-oyl-CoA + CoA <=> 3-Oxopregnene-20-carboxyl-CoA + Acetyl-CoA (R13471, EC 2.3.1.16). Catalysed by acetyl-CoA acyltransferase: LC048_01400.
  3-[(3aS,4S,5R,7aS)-5-Hydroxy-7a-methyl-1-oxooctahydro-1H-inden-4-yl]-3-oxopropanoyl-CoA <=> (3aS,4S,5R,7aS)-5-Hydroxy-7a-methyl-1-oxooctahydro-1H-indene-4-carboxyl-CoA + Acetyl-CoA. 3-[(3aS,4S,5R,7aS)-5-Hydroxy-7a-methyl-1-oxooctahydro-1H-inden-4-yl]-3-oxopropanoyl-CoA + CoA <=> (3aS,4S,5R,7aS)-5-Hydroxy-7a-methyl-1-oxooctahydro-1H-indene-4-carboxyl-CoA + Acetyl-CoA (R13479, EC 2.3.1.16). Catalysed by acetyl-CoA acyltransferase: LC048_01400.
  9-Carboxy-6-methyl-3,7-dioxononanoyl-CoA <=> 7-Carboxy-4-methyl-5-oxoheptanoyl-CoA. 9-Carboxy-6-methyl-3,7-dioxononanoyl-CoA + CoA <=> 7-Carboxy-4-methyl-5-oxoheptanoyl-CoA + Acetyl-CoA (R13483, EC 2.3.1.16). Catalysed by acetyl-CoA acyltransferase: LC048_01400.

Modules complete in this genome:
  Pentose phosphate pathway, oxidative phase, glucose-6P => ribulose-5P (M00006)
  Phosphate acetyltransferase-acetate kinase pathway, acetyl-CoA => acetate (M00579)
  CAM (Crassulacean acid metabolism), dark (M00168)
